One subsystem of iRS1563 (opencobra/m_model_collection), a genome-scale metabolic model of Zea mays: 15 reactions and 19 genes.
The model file names no subsystems; reactions are grouped by the subsystem or pathway that their identifiers have in BiGG, VMH, KEGG or MetaCyc, so a group may be only a fragment of its pathway.

1. L-ascorbate:hydrogen-peroxide oxidoreductase
   Ascorbate + H2O2 <-> H2O + 2 H+ + Dehydroascorbate  (mitochondrion)
   Genes: GRMZM2G042269

2. GDP-mannose 3,5-epimerase
   GDP-mannose <-> GDP-L-galactose  (cytoplasm)
   Genes: LOC542708 [GRMZM2G104546] or LOC542708 [GRMZM2G104546]

3. rxn07493
   Orthophosphate + GDP-L-galactose -> GDP + H+ + L-Galactose 1-phosphate  (cytoplasm)
   Genes: GRMZM2G062029 or GRMZM2G062029 or GRMZM2G062029

4. rxn07489
   H2O + L-Galactose 1-phosphate -> L-Galactose + Orthophosphate  (cytoplasm)
   Genes: LOC100216664 [GRMZM2G006119]

5. rxn07490
   L-Galactose + NAD+ -> NADH + H+ + L-Galactono-1,4-lactone  (cytoplasm)
   Genes: LOC100285661 [GRMZM2G014136] or LOC100285661 [GRMZM2G014136] or LOC100382424 [GRMZM2G052389] or LOC100282107 [GRMZM2G002959] or LOC100382424 [GRMZM2G052389] or LOC103652794 [GRMZM2G099666] or LOC100502333 [GRMZM2G001297]

6. L-Galactono-1,4-lactone:ferricytochrome-c oxidoreductase
   Ferricytochrome c + L-Galactono-1,4-lactone -> Ferrocytochrome c + 3 H+ + Ascorbate  (cytoplasm)

7. L-ascorbate:oxygen oxidoreductase
   Ascorbate + 2 H+ + Oxygen -> Dehydroascorbate + 2 H2O  (cytoplasm)
   Genes: GRMZM2G428518 or LOC100383593 [GRMZM2G163129]

8. NADH:monodehydroascorbate oxidoreductase
   NAD+ + Ascorbate <-> NADH + Monodehydroascorbate  (cytoplasm)
   Genes: GRMZM2G397247 or GRMZM2G397247

9. rxn07494
   Ferricytochrome c + Ascorbate -> Dehydroascorbate + Ferrocytochrome c + 2 H+  (cytoplasm)
   Genes: LOC103634830 [GRMZM2G139600]

10. L-Galactono-1,4-lactone:oxygen 3-oxidoreductase
   L-Galactono-1,4-lactone + Oxygen -> H2O2 + H+ + Ascorbate  (cytoplasm)
   Genes: LOC100284572 [GRMZM2G146437]

11. rxn07495
   H2O + L-Galactono-1,4-lactone <-> L-Galactonate + H+  (cytoplasm)
   Genes: LOC103633205 [GRMZM2G022310]

12. myo-Inositol:oxygen oxidoreductase
   Oxygen + myo-Inositol -> D-Glucuronate + H2O + H+  (cytoplasm)
   Genes: LOC541614 [GRMZM2G108225] or LOC541614 [GRMZM2G108225]

13. D-Glucuronolactone:NAD+ oxidoreductase
   2 H2O + NAD+ + D-Glucuronolactone <-> NADH + 3 H+ + D-Glucarate  (cytoplasm)
   Genes: LOC100280306 [GRMZM2G046748]

14. rxn07487
   GDP-mannose <-> GDP-L-gulose  (cytoplasm)
   Genes: LOC541878 [GRMZM2G111510]

15. L-ascorbate 6-phosphate lactonase
   L-Ascorbate 6-phosphate + H2O <-> 3-Dehydro-L-gulonate 6-phosphate  (cytoplasm)
   Genes: LOC100273566 [GRMZM2G024482]

Subsystem: Ascorbate and aldarate metabolism